Path2Models BMID000000141703: Glycerolipid metabolism
Organism: Rickettsia prowazekii str. Katsinyian
1 reaction and 1 gene.
The model assigns no subsystems; reactions are grouped by the KEGG pathway of their KEGG reaction, so a group may be only a fragment of its pathway. Arrows are two-way because the pipeline did not curate directions.

- a 1,2-diacylglycerol-3-phosphate + CoA <-> 1-acyl-sn-glycerol 3-phosphate + acyl-CoA in the intracellular. acyl-CoA:1-acyl-sn-glycerol-3-phosphate 2-O-acyltransferase (EC 2.3.1.51), encoded by M9Y_02280.